Metabolic pathways - Pseudomonas putida H8234 (part 4 of 10)
KEGG pathway pput01100
Organism: Pseudomonas putida H8234 (Prokaryotes > Bacteria > other Gammaproteobacteria > Pseudomonas)
The steps and any description are KEGG's general ones. This genome's genes are matched to them by orthology.

[Coenzyme A biosynthesis, pantothenate => CoA (module M00120, complete in this genome)]
3. (R)-4'-Phosphopantothenoyl-L-cysteine <=> Pantetheine 4'-phosphate. (R)-4'-Phosphopantothenoyl-L-cysteine <=> Pantetheine 4'-phosphate + CO2 (R03269, EC 4.1.1.36). Catalysed by phosphopantothenoylcysteine decarboxylase / phosphopantothenate---cysteine ligase: L483_31580.
4. Pantetheine 4'-phosphate <=> Dephospho-CoA. ATP + Pantetheine 4'-phosphate <=> Diphosphate + Dephospho-CoA (R03035, EC 2.7.7.3). Catalysed by pantetheine-phosphate adenylyltransferase: L483_30750.
5. Dephospho-CoA <=> CoA. ATP + Dephospho-CoA <=> ADP + CoA (R00130, EC 2.7.1.24). Catalysed by dephospho-CoA kinase: coaE (L483_03310).

[Biotin biosynthesis, pimeloyl-ACP/CoA => biotin (module M00123, complete in this genome)]
1. Pimeloyl-[acyl-carrier protein] <=> 8-Amino-7-oxononanoate. Pimeloyl-[acyl-carrier protein] + L-Alanine <=> 8-Amino-7-oxononanoate + Acyl-carrier protein + CO2 (R10124, EC 2.3.1.47). Catalysed by 8-amino-7-oxononanoate synthase: L483_01855.
2. New starting compound: Pimeloyl-CoA <=> 8-Amino-7-oxononanoate. Pimeloyl-CoA + L-Alanine <=> 8-Amino-7-oxononanoate + CoA + CO2 (R03210, EC 2.3.1.47). Catalysed by 8-amino-7-oxononanoate synthase: L483_01855.
3. 8-Amino-7-oxononanoate <=> 7,8-Diaminononanoate. S-Adenosyl-L-methionine + 8-Amino-7-oxononanoate <=> S-Adenosyl-4-methylthio-2-oxobutanoate + 7,8-Diaminononanoate (R03231, EC 2.6.1.62). Catalysed by adenosylmethionine---8-amino-7-oxononanoate aminotransferase: L483_30075.
4. 7,8-Diaminononanoate <=> Dethiobiotin. ATP + 7,8-Diaminononanoate + CO2 <=> ADP + Orthophosphate + Dethiobiotin (R03182, EC 6.3.3.3). Catalysed by dethiobiotin synthetase: L483_01870.
5. Dethiobiotin <=> Biotin. Dethiobiotin + Sulfur donor + 2 S-Adenosyl-L-methionine + 2 e- + 2 H+ <=> Biotin + 2 L-Methionine + 2 5'-Deoxyadenosine (R01078, EC 2.8.1.6). Catalysed by biotin synthase: L483_01850.

[Arginine succinyltransferase pathway, arginine => glutamate (module M00879, complete in this genome)]
1. L-Arginine <=> N2-Succinyl-L-arginine. Succinyl-CoA + L-Arginine <=> CoA + N2-Succinyl-L-arginine (R00832, EC 2.3.1.109). Catalysed by arginine N-succinyltransferase: L483_24470, L483_24475.
2. N2-Succinyl-L-arginine <=> N2-Succinyl-L-ornithine. N2-Succinyl-L-arginine + 2 H2O <=> N2-Succinyl-L-ornithine + CO2 + 2 Ammonia (R04189, EC 3.5.3.23). Catalysed by succinylarginine dihydrolase: L483_24460.
3. N2-Succinyl-L-ornithine <=> N-Succinyl-L-glutamate 5-semialdehyde. N2-Succinyl-L-ornithine + 2-Oxoglutarate <=> N-Succinyl-L-glutamate 5-semialdehyde + L-Glutamate (R04217, EC 2.6.1.81). Catalysed by succinylornithine aminotransferase: argD (L483_24480).
4. N-Succinyl-L-glutamate 5-semialdehyde <=> N-Succinyl-L-glutamate. N-Succinyl-L-glutamate 5-semialdehyde + NAD+ + H2O <=> N-Succinyl-L-glutamate + NADH + H+ (R05049, EC 1.2.1.71). Catalysed by succinylglutamic semialdehyde dehydrogenase: astD (L483_24465).
5. N-Succinyl-L-glutamate <=> L-Glutamate. N-Succinyl-L-glutamate + H2O <=> L-Glutamate + Succinate (R00411, EC 3.5.1.96). Catalysed by succinylglutamate desuccinylase: L483_24450.

[Molybdenum cofactor biosynthesis, GTP => molybdenum cofactor (module M00880, complete in this genome)]
1. GTP <=> (8S)-3',8-Cyclo-7,8-dihydroguanosine 5'-triphosphate. GTP + S-Adenosyl-L-methionine + Reduced acceptor <=> (8S)-3',8-Cyclo-7,8-dihydroguanosine 5'-triphosphate + 5'-Deoxyadenosine + L-Methionine + Acceptor (R09394, EC 4.1.99.22). Catalysed by GTP 3',8-cyclase: L483_07135, L483_25090.
2. (8S)-3',8-Cyclo-7,8-dihydroguanosine 5'-triphosphate <=> Precursor Z. (8S)-3',8-Cyclo-7,8-dihydroguanosine 5'-triphosphate + H2O <=> Precursor Z + Diphosphate (R11372, EC 4.6.1.17). Catalysed by cyclic pyranopterin monophosphate synthase: moaC (L483_27210).
3. Precursor Z <=> Molybdopterin. Precursor Z + 2 Thiocarboxy-[sulfur-carrier protein] <=> Molybdopterin + 2 Sulfur-carrier protein (R09395, EC 2.8.1.12). Catalysed by molybdopterin synthase catalytic subunit: L483_27200.
4. Molybdopterin <=> Adenylated molybdopterin. ATP + Molybdopterin <=> Diphosphate + Adenylated molybdopterin (R09726, EC 2.7.7.75). Catalysed by molybdopterin adenylyltransferase: L483_07855, L483_25105.
5. Adenylated molybdopterin <=> Molybdoenzyme molybdenum cofactor. Adenylated molybdopterin + Molybdate <=> Molybdoenzyme molybdenum cofactor + AMP + H2O (R09735, EC 2.10.1.1). Catalysed by molybdopterin molybdotransferase: L483_07860.

[CMP-KDO biosynthesis, ribulose-5P => CMP-KDO (module M00063, complete in this genome)]
1. D-Ribulose 5-phosphate <=> D-Arabinose 5-phosphate. D-Arabinose 5-phosphate <=> D-Ribulose 5-phosphate (R01530, EC 5.3.1.13). Catalysed by arabinose-5-phosphate isomerase: L483_04660.
2. D-Arabinose 5-phosphate <=> 3-Deoxy-D-manno-octulosonate 8-phosphate. 3-Deoxy-D-manno-octulosonate 8-phosphate + Orthophosphate <=> Phosphoenolpyruvate + D-Arabinose 5-phosphate + H2O (R03254, EC 2.5.1.55). Catalysed by 2-dehydro-3-deoxyphosphooctonate aldolase (KDO 8-P synthase): L483_05635.
3. 3-Deoxy-D-manno-octulosonate 8-phosphate <=> 3-Deoxy-D-manno-octulosonate. 3-Deoxy-D-manno-octulosonate 8-phosphate + H2O <=> 3-Deoxy-D-manno-octulosonate + Orthophosphate (R03350, EC 3.1.3.45). Catalysed by 3-deoxy-D-manno-octulosonate 8-phosphate phosphatase (KDO 8-P phosphatase): L483_04655.
4. 3-Deoxy-D-manno-octulosonate <=> CMP-3-deoxy-D-manno-octulosonate. CTP + 3-Deoxy-D-manno-octulosonate <=> Diphosphate + CMP-3-deoxy-D-manno-octulosonate (R03351, EC 2.7.7.38). Catalysed by 3-deoxy-manno-octulosonate cytidylyltransferase (CMP-KDO synthetase): L483_07030.

[Entner-Doudoroff pathway, glucose-6P => glyceraldehyde-3P + pyruvate (module M00008, complete in this genome)]
1. beta-D-Glucose 6-phosphate <=> D-Glucono-1,5-lactone 6-phosphate. Reaction R02736 (L483_04960, L483_22605, L483_31885), as in step 1 of module M00004.
2. D-Glucono-1,5-lactone 6-phosphate <=> 6-Phospho-D-gluconate. Reaction R02035 (L483_04965, L483_07440, L483_22035), as in step 2 of module M00004.
3. 6-Phospho-D-gluconate <=> 2-Dehydro-3-deoxy-6-phospho-D-gluconate. 6-Phospho-D-gluconate <=> 2-Dehydro-3-deoxy-6-phospho-D-gluconate + H2O (R02036, EC 4.2.1.12). Catalysed by phosphogluconate dehydratase: L483_04900.
4. 2-Dehydro-3-deoxy-6-phospho-D-gluconate <=> D-Glyceraldehyde 3-phosphate + Pyruvate (R05605, EC 4.1.2.14). Catalysed by 2-dehydro-3-deoxyphosphogluconate aldolase / (4S)-4-hydroxy-2-oxoglutarate aldolase: L483_04970.

[Assimilatory sulfate reduction, sulfate => H2S (module M00176, complete in this genome)]
1. Sulfate <=> Adenylyl sulfate. ATP + Sulfate <=> Diphosphate + Adenylyl sulfate (R00529, EC 2.7.7.4). Catalysed by bifunctional enzyme CysN/CysC: L483_27150; sulfate adenylyltransferase subunit 2: L483_27155.
2. Adenylyl sulfate <=> 3'-Phosphoadenylyl sulfate. ATP + Adenylyl sulfate <=> ADP + 3'-Phosphoadenylyl sulfate (R00509, EC 2.7.1.25). Catalysed by bifunctional enzyme CysN/CysC: L483_27150.
3. 3'-Phosphoadenylyl sulfate <=> Sulfite. Thioredoxin + 3'-Phosphoadenylyl sulfate <=> Thioredoxin disulfide + Sulfite + Adenosine 3',5'-bisphosphate (R02021, EC 1.8.4.8). Catalysed by phosphoadenosine phosphosulfate reductase: L483_09400.
4. Sulfite <=> Hydrogen sulfide. Hydrogen sulfide + 3 NADP+ + 3 H2O <=> Sulfite + 3 NADPH + 3 H+ (R00858, EC 1.8.1.2). Catalysed by sulfite reductase (NADPH) flavoprotein alpha-component: L483_04350, L483_06075; sulfite reductase (NADPH) hemoprotein beta-component: L483_09620.

[Glycine cleavage system (module M00621, complete in this genome)]
1. Glycine + Lipoylprotein <=> [Protein]-S8-aminomethyldihydrolipoyllysine + CO2 (R03425, EC 1.4.4.2). Catalysed by glycine cleavage system P protein (glycine dehydrogenase): L483_04810, L483_11000, L483_14460, L483_31130.
2. [Protein]-S8-aminomethyldihydrolipoyllysine + Tetrahydrofolate <=> Dihydrolipoylprotein + 5,10-Methylenetetrahydrofolate + Ammonia (R04125, EC 2.1.2.10). Catalysed by glycine cleavage system T protein (aminomethyltransferase): gcvT (L483_04800), gcvT (L483_14465), gcvT (L483_31140).
3. Dihydrolipoylprotein <=> Lipoylprotein. Dihydrolipoylprotein + NAD+ <=> Lipoylprotein + NADH + H+ (R03815, EC 1.8.1.4). Catalysed by dihydrolipoyl dehydrogenase: L483_16705, L483_23270, L483_24365, L483_31975.
4. From the substrate of step 2: Glycine + Tetrahydrofolate <=> Ammonia + 5,10-Methylenetetrahydrofolate. Glycine + Tetrahydrofolate + NAD+ <=> 5,10-Methylenetetrahydrofolate + Ammonia + CO2 + NADH + H+ (R01221, EC 1.4.1.27). Catalysed by glycine cleavage system P protein (glycine dehydrogenase): L483_04810, L483_11000, L483_14460, L483_31130; dihydrolipoyl dehydrogenase: L483_16705, L483_23270, L483_24365, L483_31975; glycine cleavage system T protein (aminomethyltransferase): gcvT; glycine cleavage system H protein: L483_04815, L483_10995, L483_31135.

[Catechol ortho-cleavage, catechol => 3-oxoadipate (module M00568, complete in this genome)]
1. Catechol <=> cis,cis-Muconate. Catechol + Oxygen <=> cis,cis-Muconate (R00817, EC 1.13.11.1). Catalysed by catechol 1,2-dioxygenase: L483_17635, L483_19275.
2. cis,cis-Muconate <=> (S)-5-Oxo-2,5-dihydrofuran-2-acetate (R06989, EC 5.5.1.1). Catalysed by muconate cycloisomerase: L483_19285.
3. (S)-5-Oxo-2,5-dihydrofuran-2-acetate <=> 2-Oxo-2,3-dihydrofuran-5-acetate (R06990, EC 5.3.3.4). Catalysed by muconolactone D-isomerase: L483_19280.
4. 2-Oxo-2,3-dihydrofuran-5-acetate <=> 3-Oxoadipate. 2-Oxo-2,3-dihydrofuran-5-acetate + H2O <=> 3-Oxoadipate (R02991, EC 3.1.1.24). Catalysed by 3-oxoadipate enol-lactonase: L483_24790, L483_26560.

[Leucine biosynthesis, 2-oxoisovalerate => 2-oxoisocaproate (module M00432, complete in this genome)]
1. 3-Methyl-2-oxobutanoic acid + Acetyl-CoA <=> alpha-Isopropylmalate. alpha-Isopropylmalate + CoA <=> Acetyl-CoA + 3-Methyl-2-oxobutanoic acid + H2O (R01213, EC 2.3.3.13). Catalysed by 2-isopropylmalate synthase: L483_04975.
2. alpha-Isopropylmalate => (2R,3S)-3-Isopropylmalate. alpha-Isopropylmalate <=> 2-Isopropylmaleate + H2O (R03968, EC 4.2.1.33). Catalysed by 3-isopropylmalate/(R)-2-methylmalate dehydratase large subunit: L483_07245, L483_16770; 3-isopropylmalate/(R)-2-methylmalate dehydratase small subunit: L483_07250, L483_16765. Then: (2R,3S)-3-Isopropylmalate <=> 2-Isopropylmaleate + H2O (R04001, EC 4.2.1.33). Catalysed by 3-isopropylmalate/(R)-2-methylmalate dehydratase large subunit: L483_07245, L483_16770; 3-isopropylmalate/(R)-2-methylmalate dehydratase small subunit: L483_07250, L483_16765.
3. (2R,3S)-3-Isopropylmalate <=> 4-Methyl-2-oxopentanoate. (2R,3S)-3-Isopropylmalate + NAD+ <=> (2S)-2-Isopropyl-3-oxosuccinate + NADH + H+ (R04426, EC 1.1.1.85). Catalysed by 3-isopropylmalate dehydrogenase: L483_07260. Then: 4-Methyl-2-oxopentanoate + CO2 <=> (2S)-2-Isopropyl-3-oxosuccinate (R01652). Non-enzymatic.

[Fatty acid biosynthesis, initiation (module M00082, complete in this genome)]
1. Acetyl-CoA <=> Malonyl-CoA. ATP + Acetyl-CoA + HCO3- <=> ADP + Orthophosphate + Malonyl-CoA (R00742, EC 6.4.1.2). Catalysed by acetyl-CoA carboxylase, biotin carboxylase subunit: L483_02920; acetyl-CoA carboxylase carboxyl transferase subunit alpha: L483_05620; acetyl-CoA carboxylase carboxyl transferase subunit beta: L483_07300; acetyl-CoA carboxylase biotin carboxyl carrier protein: L483_02925.
2. Malonyl-CoA <=> Malonyl-[acyl-carrier protein]. Malonyl-CoA + Acyl-carrier protein <=> CoA + Malonyl-[acyl-carrier protein] (R01626, EC 2.3.1.39). Catalysed by [acyl-carrier-protein] S-malonyltransferase: L483_07085.
3. From the substrate of step 1: Acetyl-CoA <=> Acetyl-[acyl-carrier protein]. Reaction R01624. No gene is listed for this step.
4. Acetyl-[acyl-carrier protein] + Malonyl-[acyl-carrier protein] <=> Acetoacetyl-[acp]. Reaction R04355 (L483_23210, L483_07100), as in step 1 of module M00083.
Alternative to steps 3-4: Acetyl-CoA + Malonyl-[acyl-carrier protein] <=> Acetoacetyl-[acp]. Acetyl-CoA + Malonyl-[acyl-carrier protein] <=> Acetoacetyl-[acp] + CoA + CO2 (R10707, EC 2.3.1.180). Catalysed by 3-oxoacyl-[acyl-carrier-protein] synthase III: L483_24240.

[dTDP-L-Rha biosynthesis, Glc-1P => dTDP-L-Rha (module M00793, complete in this genome)]
1. D-Glucose 1-phosphate <=> dTDP-glucose. dTTP + D-Glucose 1-phosphate <=> Diphosphate + dTDP-glucose (R02328, EC 2.7.7.24). Catalysed by glucose-1-phosphate thymidylyltransferase: L483_06465.
2. dTDP-glucose <=> dTDP-4-oxo-6-deoxy-D-glucose. dTDP-glucose <=> dTDP-4-oxo-6-deoxy-D-glucose + H2O (R06513, EC 4.2.1.46). Catalysed by dTDP-glucose 4,6-dehydratase: L483_06475.
3. dTDP-4-oxo-6-deoxy-D-glucose <=> dTDP-4-dehydro-beta-L-rhamnose (R06514, EC 5.1.3.13). Catalysed by dTDP-4-dehydrorhamnose 3,5-epimerase: L483_01065, L483_06460.
4. dTDP-4-dehydro-beta-L-rhamnose <=> dTDP-L-rhamnose. dTDP-L-rhamnose + NADP+ <=> dTDP-4-dehydro-beta-L-rhamnose + NADPH + H+ (R02777, EC 1.1.1.133). Catalysed by dTDP-4-dehydrorhamnose reductase: L483_06470.

[Lipoic acid biosynthesis, plants and bacteria, octanoyl-ACP => dihydrolipoyl-E2/H (module M00881, complete in this genome)]
1. Octanoyl-[acp] <=> [Lipoyl-carrier protein E2]-N6-octanoyl-L-lysine. Octanoyl-[acp] + Lipoyl-carrier protein E2 <=> [Lipoyl-carrier protein E2]-N6-octanoyl-L-lysine + Acyl-carrier protein (R12427, EC 2.3.1.181). Catalysed by lipoyl(octanoyl) transferase: L483_29145.
2. [Lipoyl-carrier protein E2]-N6-octanoyl-L-lysine <=> Enzyme N6-(dihydrolipoyl)lysine. [Lipoyl-carrier protein E2]-N6-octanoyl-L-lysine + [Fe-S] cluster scaffold protein carrying a [4Fe-4S]2+ cluster + 2 S-Adenosyl-L-methionine + 2 Reduced [2Fe-2S] ferredoxin + 8 H+ <=> Enzyme N6-(dihydrolipoyl)lysine + [Fe-S] cluster scaffold protein + 2 Hydrogen sulfide + 4 Fe2+ + 2 L-Methionine + 2 5'-Deoxyadenosine + 2 Oxidized [2Fe-2S] ferredoxin (R12423, EC 2.8.1.8). Catalysed by lipoyl synthase: L483_11010, L483_14470, L483_29140.
3. From the substrate of step 1: Octanoyl-[acp] <=> [Glycine cleavage system H]-N6-octanoyl-L-lysine. Octanoyl-[acp] + Glycine cleavage system H <=> [Glycine cleavage system H]-N6-octanoyl-L-lysine + Acyl-carrier protein (R12428, EC 2.3.1.181). Catalysed by lipoyl(octanoyl) transferase: L483_29145.
4. [Glycine cleavage system H]-N6-octanoyl-L-lysine <=> Dihydrolipoylprotein. [Glycine cleavage system H]-N6-octanoyl-L-lysine + [Fe-S] cluster scaffold protein carrying a [4Fe-4S]2+ cluster + 2 S-Adenosyl-L-methionine + 2 Reduced [2Fe-2S] ferredoxin + 8 H+ <=> Dihydrolipoylprotein + [Fe-S] cluster scaffold protein + 2 Hydrogen sulfide + 4 Fe2+ + 2 L-Methionine + 2 5'-Deoxyadenosine + 2 Oxidized [2Fe-2S] ferredoxin (R12424, EC 2.8.1.8). Catalysed by lipoyl synthase: L483_11010, L483_14470, L483_29140.

[Hydroxyproline degradation, trans-4-hydroxy-L-proline => 2-oxoglutarate (module M00948, complete in this genome)]
1. Hydroxyproline <=> cis-4-Hydroxy-D-proline (R03296, EC 5.1.1.8). Catalysed by 4-hydroxyproline epimerase: L483_25125.
2. cis-4-Hydroxy-D-proline <=> 1-Pyrroline-4-hydroxy-2-carboxylate. cis-4-Hydroxy-D-proline + Acceptor <=> 1-Pyrroline-4-hydroxy-2-carboxylate + Reduced acceptor (R11428, EC 1.5.99.-). Catalysed by D-hydroxyproline dehydrogenase: L483_25140.
3. 1-Pyrroline-4-hydroxy-2-carboxylate <=> 2,5-Dioxopentanoate. 1-Pyrroline-4-hydroxy-2-carboxylate + H2O <=> 2,5-Dioxopentanoate + Ammonia (R02280, EC 3.5.4.22). Catalysed by 1-pyrroline-4-hydroxy-2-carboxylate deaminase: L483_24385, L483_25130.
4. 2,5-Dioxopentanoate <=> 2-Oxoglutarate. 2,5-Dioxopentanoate + NADP+ + H2O <=> 2-Oxoglutarate + NADPH + H+ (R00264, EC 1.2.1.26, 1.2.1.3). Catalysed by aldehyde dehydrogenase (NAD+): L483_19360; 2,5-dioxopentanoate dehydrogenase: L483_10450, L483_18875, L483_25135.

[Guanine ribonucleotide degradation, GMP => Urate (module M00959, complete in this genome)]
1. GMP <=> Guanosine. GMP + H2O <=> Guanosine + Orthophosphate (R01227, EC 3.1.3.5, 3.1.3.-). Catalysed by 5'-nucleotidase: L483_20010, L483_26370; 5'/3'-nucleotidase: L483_05680; GMP/IMP 5'-nucleotidase: L483_01035.
2. Guanosine <=> Guanine. Guanosine + Orthophosphate <=> Guanine + alpha-D-Ribose 1-phosphate (R02147, EC 2.4.2.1). Catalysed by purine-nucleoside/S-methyl-5'-thioadenosine phosphorylase / adenosine deaminase: L483_03245; purine/pyrimidine-nucleoside phosphorylase: L483_23570.
3. Guanine <=> Xanthine. Guanine + H2O <=> Xanthine + Ammonia (R01676, EC 3.5.4.3). Catalysed by guanine deaminase: L483_23720.
4. Xanthine <=> Urate. Reaction R02103 (L483_11125, L483_11655, L483_11130, L483_11660, L483_23705, L483_23710, L483_11135, L483_11665), as in step 7 of module M00958.

[UDP-MurNAc biosynthesis, anhMurNAc => UDP-MurNAc (module M00996, complete in this genome)]
1. 1,6-Anhydro-N-acetyl-beta-muramate <=> N-Acetylmuramic acid 6-phosphate. ATP + 1,6-Anhydro-N-acetyl-beta-muramate + H2O <=> ADP + N-Acetylmuramic acid 6-phosphate (R12755, EC 2.7.1.170). Catalysed by anhydro-N-acetylmuramic acid kinase: L483_02205.
2. N-Acetylmuramic acid 6-phosphate <=> N-Acetylmuramate. N-Acetylmuramic acid 6-phosphate + H2O <=> N-Acetylmuramate + Orthophosphate (R11785, EC 3.1.3.105). Catalysed by N-acetyl-D-muramate 6-phosphate phosphatase: L483_06345.
3. N-Acetylmuramate <=> N-Acetylmuramic acid alpha-1-phosphate. N-Acetylmuramate + ATP <=> N-Acetylmuramic acid alpha-1-phosphate + ADP (R11024, EC 2.7.1.221). Catalysed by N-acetylmuramate 1-kinase: L483_02065.
4. N-Acetylmuramic acid alpha-1-phosphate <=> UDP-N-acetylmuramate. N-Acetylmuramic acid alpha-1-phosphate + UTP <=> UDP-N-acetylmuramate + Diphosphate (R11025, EC 2.7.7.99). Catalysed by N-acetyl-alpha-D-muramate 1-phosphate uridylyltransferase: L483_02070.

[Serine biosynthesis, glycerate-3P => serine (module M00020, complete in this genome)]
1. 3-Phospho-D-glycerate <=> 3-Phosphonooxypyruvate. 3-Phospho-D-glycerate + NAD+ <=> 3-Phosphonooxypyruvate + NADH + H+ (R01513, EC 1.1.1.95). Catalysed by D-3-phosphoglycerate dehydrogenase / 2-oxoglutarate reductase: L483_20000, L483_30910.
2. 3-Phosphonooxypyruvate <=> O-Phospho-L-serine. O-Phospho-L-serine + 2-Oxoglutarate <=> 3-Phosphonooxypyruvate + L-Glutamate (R04173, EC 2.6.1.52). Catalysed by phosphoserine aminotransferase: L483_06365.
3. O-Phospho-L-serine <=> L-Serine. O-Phospho-L-serine + H2O <=> L-Serine + Orthophosphate (R00582, EC 3.1.3.3). Catalysed by phosphoserine phosphatase: L483_29695.

[Phenylalanine biosynthesis, chorismate => phenylpyruvate => phenylalanine (module M00024, complete in this genome)]
1. Chorismate <=> Prephenate (R01715, EC 5.4.99.5). Catalysed by chorismate mutase / prephenate dehydratase: L483_06370.
2. Prephenate <=> Phenylpyruvate. Prephenate <=> Phenylpyruvate + H2O + CO2 (R01373, EC 4.2.1.51). Catalysed by chorismate mutase / prephenate dehydratase: L483_06370.
3. Phenylpyruvate <=> L-Phenylalanine. L-Phenylalanine + 2-Oxoglutarate <=> Phenylpyruvate + L-Glutamate (R00694, EC 2.6.1.1, 2.6.1.57, 2.6.1.9). Catalysed by aspartate aminotransferase: L483_19525; histidinol-phosphate aminotransferase: L483_04710, L483_23420; aromatic-amino-acid transaminase: L483_07160, L483_18815.

[Tyrosine biosynthesis, chorismate => arogenate => tyrosine (module M00040, complete in this genome)]
1. Chorismate <=> Prephenate. Reaction R01715 (L483_06370), as in step 1 of module M00024.
2. Prephenate <=> L-Arogenate. Oxaloacetate + L-Arogenate <=> L-Aspartate + Prephenate (R01731, EC 2.6.1.57). Catalysed by aromatic-amino-acid transaminase: L483_07160, L483_18815.
3. L-Arogenate <=> L-Tyrosine. L-Arogenate + NAD+ <=> L-Tyrosine + CO2 + NADH + H+ (R00732, EC 1.3.1.43). Catalysed by cyclohexadieny/prephenate dehydrogenase / 3-phosphoshikimate 1-carboxyvinyltransferase: L483_06375.

[Proline biosynthesis, glutamate => proline (module M00015, complete in this genome)]
1. L-Glutamate <=> L-Glutamyl 5-phosphate. ATP + L-Glutamate <=> ADP + L-Glutamyl 5-phosphate (R00239, EC 2.7.2.11). Catalysed by glutamate 5-kinase: L483_03510.
2. L-Glutamyl 5-phosphate <=> L-Glutamate 5-semialdehyde. L-Glutamate 5-semialdehyde + Orthophosphate + NADP+ <=> L-Glutamyl 5-phosphate + NADPH + H+ (R03313, EC 1.2.1.41). Catalysed by glutamate-5-semialdehyde dehydrogenase: proA (L483_29195).
3. L-Glutamate 5-semialdehyde <=> (S)-1-Pyrroline-5-carboxylate. L-Glutamate 5-semialdehyde <=> (S)-1-Pyrroline-5-carboxylate + H2O (R03314). Non-enzymatic.
4. (S)-1-Pyrroline-5-carboxylate <=> L-Proline. L-Proline + NADP+ <=> (S)-1-Pyrroline-5-carboxylate + NADPH + H+ (R01251, EC 1.5.1.2). Catalysed by pyrroline-5-carboxylate reductase: L483_19580, L483_30620.

[UDP-Glc biosynthesis, Glc => UDP-Glc (module M00549, complete in this genome)]
1. alpha-D-Glucose <=> alpha-D-Glucose 6-phosphate. ATP + alpha-D-Glucose <=> ADP + alpha-D-Glucose 6-phosphate (R01786, EC 2.7.1.2). Catalysed by glucokinase: L483_04905.
2. alpha-D-Glucose 6-phosphate <=> D-Glucose 1-phosphate. D-Glucose 1-phosphate <=> alpha-D-Glucose 6-phosphate (R00959, EC 5.4.2.2). Catalysed by phosphoglucomutase: L483_18760; phosphomannomutase / phosphoglucomutase: L483_06410, L483_31590.
3. D-Glucose 1-phosphate <=> UDP-glucose. UTP + D-Glucose 1-phosphate <=> Diphosphate + UDP-glucose (R00289, EC 2.7.7.9). Catalysed by UTP--glucose-1-phosphate uridylyltransferase: L483_21425.

[Betaine biosynthesis, choline => betaine (module M00555, complete in this genome)]
1. Choline <=> Betaine aldehyde. Choline + Acceptor <=> Betaine aldehyde + Reduced acceptor (R01025, EC 1.1.99.1). Catalysed by choline dehydrogenase: L483_10980, L483_30460.
2. Betaine aldehyde <=> Betaine. Betaine aldehyde + NAD+ + H2O <=> Betaine + NADH + 2 H+ (R02565, EC 1.2.1.8). Catalysed by betaine-aldehyde dehydrogenase: L483_03615, L483_30455. Alternatively: Betaine aldehyde + NADP+ + H2O <=> Betaine + NADPH + 2 H+ (R02566, EC 1.2.1.8). Catalysed by betaine-aldehyde dehydrogenase: L483_03615, L483_30455.

[Phosphatidylethanolamine (PE) biosynthesis, PA => PS => PE (module M00093, complete in this genome)]
1. Phosphatidate <=> CDP-diacylglycerol. CTP + Phosphatidate <=> Diphosphate + CDP-diacylglycerol (R01799, EC 2.7.7.41). Catalysed by phosphatidate cytidylyltransferase: L483_05565, L483_27845.
2. CDP-diacylglycerol <=> Phosphatidylserine. CDP-diacylglycerol + L-Serine <=> CMP + Phosphatidylserine (R01800, EC 2.7.8.8). Catalysed by CDP-diacylglycerol---serine O-phosphatidyltransferase: L483_19230; CDP-diacylglycerol---serine O-phosphatidyltransferase: L483_03710, L483_27935.
3. Phosphatidylserine <=> Phosphatidylethanolamine. Phosphatidylserine <=> Phosphatidylethanolamine + CO2 (R02055, EC 4.1.1.65). Catalysed by phosphatidylserine decarboxylase: L483_29690.

[Arginine biosynthesis, ornithine => arginine (module M00844, complete in this genome)]
1. Carbamoyl phosphate + L-Ornithine <=> L-Citrulline. Carbamoyl phosphate + L-Ornithine <=> Orthophosphate + L-Citrulline (R01398, EC 2.1.3.3). Catalysed by ornithine carbamoyltransferase: L483_04850, L483_26070.
2. L-Citrulline + L-Aspartate <=> N-(L-Arginino)succinate. ATP + L-Citrulline + L-Aspartate <=> AMP + Diphosphate + N-(L-Arginino)succinate (R01954, EC 6.3.4.5). Catalysed by argininosuccinate synthase: L483_26020.
3. N-(L-Arginino)succinate <=> L-Arginine + Fumarate. N-(L-Arginino)succinate <=> Fumarate + L-Arginine (R01086, EC 4.3.2.1). Catalysed by argininosuccinate lyase: L483_00615.

[UDP-QuiNAc biosynthesis, UDP-GlcNAc => UDP-QuiNAc (module M01009, complete in this genome)]
1. UDP-N-acetyl-alpha-D-glucosamine <=> UDP-2-acetamido-4-dehydro-2,6-dideoxyglucose. UDP-N-acetyl-alpha-D-glucosamine <=> UDP-2-acetamido-4-dehydro-2,6-dideoxyglucose + H2O (R10266, EC 4.2.1.135). Catalysed by UDP-N-acetylglucosamine 4,6-dehydratase: L483_06580.
2. UDP-2-acetamido-4-dehydro-2,6-dideoxyglucose <=> UDP-2-acetamido-2,6-dideoxy-alpha-D-glucose. UDP-2-acetamido-4-dehydro-2,6-dideoxyglucose + NADPH + H+ <=> UDP-2-acetamido-2,6-dideoxy-alpha-D-glucose + NADP+ (R12556, EC 1.1.1.426). Catalysed by UDP-N-acetyl-alpha-D-quinovosamine dehydrogenase: L483_06570. Alternatively: UDP-2-acetamido-4-dehydro-2,6-dideoxyglucose + NADH + H+ <=> UDP-2-acetamido-2,6-dideoxy-alpha-D-glucose + NAD+ (R12760, EC 1.1.1.426). Catalysed by UDP-N-acetyl-alpha-D-quinovosamine dehydrogenase: L483_06570.

[GDP-Man biosynthesis, Fru-6P => GDP-Man (module M01000, complete in this genome)]
1. D-Fructose 6-phosphate <=> D-Mannose 6-phosphate. D-Mannose 6-phosphate <=> D-Fructose 6-phosphate (R00772, EC 5.3.1.8). Catalysed by mannose-1-phosphate guanylyltransferase / mannose-6-phosphate isomerase: L483_06405, L483_27290.
2. D-Mannose 6-phosphate <=> D-Mannose 1-phosphate (R01818, EC 5.4.2.8). Catalysed by phosphomannomutase / phosphoglucomutase: L483_06410, L483_31590.
3. D-Mannose 1-phosphate <=> GDP-mannose. GTP + D-Mannose 1-phosphate <=> Diphosphate + GDP-mannose (R00885, EC 2.7.7.13). Catalysed by mannose-1-phosphate guanylyltransferase / mannose-6-phosphate isomerase: L483_06405, L483_27290.

[GDP-6-deoxy-Tal biosynthesis, GDP-Man => GDP-6-deoxy-Tal (module M01019, complete in this genome)]
1. GDP-mannose <=> GDP-4-dehydro-6-deoxy-D-mannose. GDP-mannose <=> GDP-4-dehydro-6-deoxy-D-mannose + H2O (R00888, EC 4.2.1.47). Catalysed by GDPmannose 4,6-dehydratase: L483_06550.
2. GDP-4-dehydro-6-deoxy-D-mannose <=> GDP-6-deoxy-D-talose. GDP-6-deoxy-D-talose + NAD+ <=> GDP-4-dehydro-6-deoxy-D-mannose + NADH + H+ (R03396, EC 1.1.1.135). Catalysed by GDP-6-deoxy-D-talose 4-dehydrogenase: L483_06555. Alternatively: GDP-6-deoxy-D-talose + NADP+ <=> GDP-4-dehydro-6-deoxy-D-mannose + NADPH + H+ (R03398, EC 1.1.1.135). Catalysed by GDP-6-deoxy-D-talose 4-dehydrogenase: L483_06555.

[Cysteine biosynthesis, serine => cysteine (module M00021, complete in this genome)]
1. L-Serine <=> O-Acetyl-L-serine. L-Serine + Acetyl-CoA <=> O-Acetyl-L-serine + CoA (R00586, EC 2.3.1.30). Catalysed by serine O-acetyltransferase: L483_00875, L483_04250, L483_17785, L483_25915.
2. O-Acetyl-L-serine + Hydrogen sulfide <=> L-Cysteine. O-Acetyl-L-serine + Hydrogen sulfide <=> L-Cysteine + Acetate (R00897, EC 2.5.1.47). Catalysed by cysteine synthase: L483_24950.

[Glutathione biosynthesis, glutamate => glutathione (module M00118, complete in this genome)]
1. L-Glutamate <=> gamma-L-Glutamyl-L-cysteine. ATP + L-Glutamate + L-Cysteine <=> ADP + Orthophosphate + gamma-L-Glutamyl-L-cysteine (R00894, EC 6.3.2.2). Catalysed by glutamate---cysteine ligase: L483_00955, L483_14740; glutamate---cysteine ligase / carboxylate-amine ligase: L483_11515, L483_17410.
2. gamma-L-Glutamyl-L-cysteine <=> Glutathione. ATP + gamma-L-Glutamyl-L-cysteine + Glycine <=> ADP + Orthophosphate + Glutathione (R00497, EC 6.3.2.3). Catalysed by glutathione synthase: L483_30120.

[Proline degradation, proline => glutamate (module M00970, complete in this genome)]
1. L-Proline <=> (S)-1-Pyrroline-5-carboxylate. L-Proline + Quinone <=> (S)-1-Pyrroline-5-carboxylate + Hydroquinone (R01253, EC 1.5.5.2). Catalysed by RHH-type transcriptional regulator, proline utilization regulon repressor / proline dehydrogenase / delta 1-pyrroline-5-carboxylate dehydrogenase: putA (L483_29875).
2. (S)-1-Pyrroline-5-carboxylate <=> L-Glutamate 5-semialdehyde. L-Glutamate 5-semialdehyde <=> (S)-1-Pyrroline-5-carboxylate + H2O (R03314). Non-enzymatic.
3. L-Glutamate 5-semialdehyde <=> L-Glutamate. L-Glutamate 5-semialdehyde + NADP+ + H2O <=> L-Glutamate + NADPH + H+ (R13148, EC 1.2.1.88). Catalysed by RHH-type transcriptional regulator, proline utilization regulon repressor / proline dehydrogenase / delta 1-pyrroline-5-carboxylate dehydrogenase: putA.

[UDP-GlcA/GalA biosynthesis, UDP-Glc => UDP-GlcA => UDP-GalA (module M00999, complete in this genome)]
1. UDP-glucose <=> UDP-glucuronate. UDP-glucose + H2O + 2 NAD+ <=> UDP-glucuronate + 2 NADH + 2 H+ (R00286, EC 1.1.1.22). Catalysed by UDPglucose 6-dehydrogenase: L483_12855.
2. UDP-glucuronate <=> UDP-D-galacturonate (R01385, EC 5.1.3.6). Catalysed by UDP-glucuronate 4-epimerase: L483_12850.

[Cobalamin biosynthesis, anaerobic, uroporphyrinogen III => sirohydrochlorin => cobyrinate a,c-diamide (module M00924, partly present)]
1. Uroporphyrinogen III <=> Precorrin 2. Reaction R03194 (L483_22405, L483_00635), as in step 6 of module M00846.
2. Precorrin 2 <=> Sirohydrochlorin. Reaction R03947 (L483_22405), as in step 7 of module M00846.
3. Sirohydrochlorin <=> Cobalt-sirohydrochlorin. Reaction R05807. No gene is listed for this step.
4. Cobalt-sirohydrochlorin <=> Cobalt-factor III. Cobalt-sirohydrochlorin + S-Adenosyl-L-methionine <=> Cobalt-factor III + S-Adenosyl-L-homocysteine (R05808, EC 2.1.1.151). Catalysed by precorrin-2/cobalt-factor-2 C20-methyltransferase: L483_29285.
5. Cobalt-factor III <=> Cobalt-precorrin 4. S-Adenosyl-L-methionine + Cobalt-factor III + Reduced acceptor <=> S-Adenosyl-L-homocysteine + Cobalt-precorrin 4 + Acceptor (R11580, EC 2.1.1.272). Catalysed by cobalt-precorrin 5A hydrolase / cobalt-factor III methyltransferase / precorrin-3B C17-methyltransferase: L483_29280.
6. Cobalt-precorrin 4 <=> Cobalt-precorrin 5A. Cobalt-precorrin 4 + S-Adenosyl-L-methionine <=> Cobalt-precorrin 5A + S-Adenosyl-L-homocysteine (R05810, EC 2.1.1.271). Catalysed by precorrin-4/cobalt-precorrin-4 C11-methyltransferase: L483_13605.
7. Cobalt-precorrin 5A <=> Cobalt-precorrin 5B. Cobalt-precorrin 5A + H2O <=> Cobalt-precorrin 5B + Acetaldehyde (R07772, EC 3.7.1.12). Catalysed by cobalt-precorrin 5A hydrolase: L483_13610; cobalt-precorrin 5A hydrolase / cobalt-factor III methyltransferase / precorrin-3B C17-methyltransferase: L483_29280.
8. Cobalt-precorrin 5B <=> Cobalt-precorrin 6. Cobalt-precorrin 5B + S-Adenosyl-L-methionine <=> Cobalt-precorrin 6 + S-Adenosyl-L-homocysteine (R07773, EC 2.1.1.195). Catalysed by cobalt-precorrin-5B (C1)-methyltransferase: L483_29305.
9. Cobalt-precorrin 6 <=> Cobalt-dihydro-precorrin 6. Cobalt-precorrin 6 + NADH + H+ <=> Cobalt-dihydro-precorrin 6 + NAD+ (R05812, EC 1.3.1.106). Catalysed by precorrin-6A/cobalt-precorrin-6A reductase: L483_29310.
10. Cobalt-dihydro-precorrin 6 <=> Cobalt-precorrin 7. Cobalt-dihydro-precorrin 6 + S-Adenosyl-L-methionine <=> Cobalt-precorrin 7 + S-Adenosyl-L-homocysteine + CO2 (R07774, EC 2.1.1.196). Catalysed by precorrin-6B C5,15-methyltransferase / cobalt-precorrin-6B C5,C15-methyltransferase: L483_29300.
11. Cobalt-precorrin 7 <=> Cobalt-precorrin 8. Cobalt-precorrin 7 + S-Adenosyl-L-methionine <=> Cobalt-precorrin 8 + S-Adenosyl-L-homocysteine (R07775, EC 2.1.1.289). Catalysed by precorrin-6B C5,15-methyltransferase / cobalt-precorrin-6B C5,C15-methyltransferase: L483_29300.
12. Cobalt-precorrin 8 <=> Cobyrinate (R05814, EC 5.4.99.60). Catalysed by precorrin-8X/cobalt-precorrin-8 methylmutase: cobH (L483_29290).
13. Cobyrinate <=> Cob(II)yrinate a,c diamide. Cobyrinate + 2 L-Glutamine + 2 ATP + 2 H2O <=> Cob(II)yrinate a,c diamide + 2 L-Glutamate + 2 ADP + 2 Orthophosphate (R05815, EC 6.3.5.11). Catalysed by cobyrinic acid a,c-diamide synthase: L483_05920.

[Tetrahydrofolate biosynthesis, GTP => THF (module M00126, partly present)]
1. GTP <=> Formamidopyrimidine nucleoside triphosphate. Reaction R00428 (L483_06645, L483_20190, L483_31955), as in step 1 of module M00988.
